One subsystem of AGORA2 Escherichia coli O104 H4 str C236 11, a genome-scale metabolic model of Escherichia coli O104 H4 str C236 11, version 2.01: 6 reactions and 11 genes.

- D-Glucose 1-phosphate + GTP + proton → GDP-glucose + Diphosphate in the cytosol. GTP:alpha-D-glucose-1-phosphate guanylyltransferase, encoded by WP_000011590.1 or EUBG_RS19010.
- CDP-3,6-dideoxy-D-glucose ⇌ CDP-3,6-dideoxy-D-mannose in the cytosol. CDP-3,6-dideoxy-D-glucose 2-epimerase, encoded by EUBG_RS11885 or EUBG_RS02530.
- ADP + D-Glucose 1-phosphate + proton ⇌ ADP alpha-D-glucoside(2-) + hydrogenphosphate in the cytosol. ADP:glucose-1-phosphate adenylyltransferase, encoded by WP_001090348.1.
- dTTP + D-Glucose 1-phosphate + proton → dTDP-glucose(2-) + Diphosphate in the cytosol. Glucose-1-Phosphate Thymidylyltransferase (EC 2.7.7.24), encoded by EUBG_RS02515 or EUBG_RS0125475. MetaNetX MNXR69063.
- dTDP-glucose(2-) → dTDP-4-dehydro-6-deoxy-alpha-D-glucose(2-) + Water in the cytosol. DTDPglucose 4, 6-Dehydratase (EC 4.2.1.46), encoded by WP_001226604.1 or EUBG_RS02520. MetaNetX MNXR5009.
- ATP + alpha-D-Ribose 5-phosphate ⇌ ADP + proton + D-Ribose 1,5-bisphosphate in the cytosol. ATP:D-ribose-5-phosphate 1-phosphotransferase, encoded by WP_000068079.1 or EUBG_RS16845.

Subsystem: Nucleotide sugar metabolism